Exchange and demand reactions in Listeria fleischmannii 1991
Subsystem of 1430899.3 (emmamglass/ProbioticsAndWomensHealth), a genome-scale metabolic model of Listeria fleischmannii 1991. It holds 46 reactions.

Boundary reactions, extracellular, both ways: Cl-; L-Tyrosine; L-Tryptophan; Sulfate; Co2+; Deoxyadenosine; K+; L-Glutamate; Fe2+; Mn2+; Deoxycytidine; Riboflavin; L-Valine; L-Leucine; L-Proline; Nitrate; Nicotinamide; Thiamin; L-Phenylalanine; Ca2+; 5-Hydroxyisourate; PAN; Thyminose; Mg; Phosphate; Na+; Pyridoxol; L-Methionine; Folate; L-Histidine; BIOT; H+; H2O; L-Alanine; L-Arginine; L-Asparagine; L-Aspartate; L-Cysteine; L-Glutamine; Glycine; L-Isoleucine; L-Lysine; L-Serine; L-Threonine; D-Glucose.

Boundary reactions, cytosol, leaves the system: Biomass.